Organism: Rattus norvegicus
Category: Metabolic

Description
A triglyceride (TG, triacylglycerol, TAG, or triacylglyceride) is an ester derived from glycerol and three fatty acids. Triglycerides are the main constituents of body fat in humans and other animals, as well as vegetable fat. They are also present in the blood to enable the bidirectional transference of adipose fat and blood glucose from the liver, and are a major component of human skin oils (Wikipedia). De novo biosynthesis of triglycerides is also known as the phosphatidic acid pathway, and it is mainly associated with the liver and adipose tissue. All membrane-localized enzymes are coloured dark green in the image. First, dihydroxyacetone phosphate (or glycerone phosphate) from glycolysis is used by the cytosolic enzyme glycerol-3-phosphate dehydrogenase [NAD(+)] to synthesize sn-glycerol 3-phosphate. Second, the mitochondrial outer membrane enzyme glycerol-3-phosphate acyltransferase esterifies an acyl-group to the sn-1 position of sn-glycerol 3-phosphate to form 1-acyl-sn-glycerol 3-phosphate (lysophosphatidic acid or LPA). The next three steps are localized to the endoplasmic reticulum membrane. The enzyme 1-acyl-sn-glycerol-3-phosphate acyltransferase converts LPA into phosphatidic acid (1,2-diacyl-sn-glycerol 3-phosphate) by esterifying an acyl-group to the sn-2 position of the glycerol backbone. Next, magnesium-dependent phosphatidate phosphatase catalyzes the conversion of phosphatidic acid into diacylglycerol. Last, the enzyme diacylglycerol O-acyltransferase synthesizes triacylglycerol from diacylglycerol and a fatty acyl-CoA.

Proteins
Glycerol-3-phosphate dehydrogenase [NAD(+)] (Gpd1l, D3ZAP9); Glycerol-3-phosphate acyltransferase 2, mitochondrial (Gpat2, D3ZI76); 1-acylglycerol-3-phosphate O-acyltransferase 1; Lipin 2; Diacylglycerol O-acyltransferase 1 (Dgat1, Q9ERM3)

Metabolites
Coenzyme A; DG(18:1(9Z)/18:3(9Z,12Z,15Z)/0:0); Dihydroxyacetone phosphate; Docosahexaenoyl-CoA; Glycerol 3-phosphate; Hydrogen Ion; LPA(18:1(9Z)/0:0); NAD; NADH; Oleoyl-CoA; PA(18:1(9Z)/18:3(9Z,12Z,15Z)); Phosphate; TG(18:1(9Z)/18:3(9Z,12Z,15Z)/22:6(4Z,7Z,10Z,13Z,16Z,19Z)); Water; alpha-Linolenoyl-CoA

Steps
1. NADH + Dihydroxyacetone phosphate + Hydrogen Ion => NAD + Glycerol 3-phosphate; catalyst: Glycerol-3-phosphate dehydrogenase [NAD(+)], cytoplasmic (Gpd1l)
2. Oleoyl-CoA + Glycerol 3-phosphate => Coenzyme A + LPA(18:1(9Z)/0:0); catalyst: Glycerol-3-phosphate acyltransferase 2, mitochondrial (Gpat2)
3. Transport: LPA(18:1(9Z)/0:0) [Mitochondrial Outer Membrane] => LPA(18:1(9Z)/0:0) [Endoplasmic Reticulum Membrane]
4. LPA(18:1(9Z)/0:0) + alpha-Linolenoyl-CoA => Coenzyme A + PA(18:1(9Z)/18:3(9Z,12Z,15Z)); catalyst: 1-acylglycerol-3-phosphate O-acyltransferase 1
5. Water + PA(18:1(9Z)/18:3(9Z,12Z,15Z)) => DG(18:1(9Z)/18:3(9Z,12Z,15Z)/0:0) + Phosphate; catalyst: Lipin 2
6. Docosahexaenoyl-CoA + DG(18:1(9Z)/18:3(9Z,12Z,15Z)/0:0) => Coenzyme A + TG(18:1(9Z)/18:3(9Z,12Z,15Z)/22:6(4Z,7Z,10Z,13Z,16Z,19Z)); catalyst: Diacylglycerol O-acyltransferase (Dgat1)

Linked pathways
Glycolysis via Dihydroxyacetone phosphate

Pathway: De Novo Triacylglycerol Biosynthesis TG(18:1(9Z)/18:3(9Z,12Z,15Z)/22:6(4Z,7Z,10Z,13Z,16Z,19Z)) (SMP0090477, PW091497)